Organism: Rattus norvegicus
Category: Metabolic

## Summary
A triglyceride (TG, triacylglycerol, TAG, or triacylglyceride) is an ester derived from glycerol and three fatty acids. Triglycerides are the main constituents of body fat in humans and other animals, as well as vegetable fat. They are also present in the blood to enable the bidirectional transference of adipose fat and blood glucose from the liver, and are a major component of human skin oils (Wikipedia). De novo biosynthesis of triglycerides is also known as the phosphatidic acid pathway, and it is mainly associated with the liver and adipose tissue. All membrane-localized enzymes are coloured dark green in the image. First, dihydroxyacetone phosphate (or glycerone phosphate) from glycolysis is used by the cytosolic enzyme glycerol-3-phosphate dehydrogenase [NAD(+)] to synthesize sn-glycerol 3-phosphate. Second, the mitochondrial outer membrane enzyme glycerol-3-phosphate acyltransferase esterifies an acyl-group to the sn-1 position of sn-glycerol 3-phosphate to form 1-acyl-sn-glycerol 3-phosphate (lysophosphatidic acid or LPA). The next three steps are localized to the endoplasmic reticulum membrane. The enzyme 1-acyl-sn-glycerol-3-phosphate acyltransferase converts LPA into phosphatidic acid (1,2-diacyl-sn-glycerol 3-phosphate) by esterifying an acyl-group to the sn-2 position of the glycerol backbone. Next, magnesium-dependent phosphatidate phosphatase catalyzes the conversion of phosphatidic acid into diacylglycerol. Last, the enzyme diacylglycerol O-acyltransferase synthesizes triacylglycerol from diacylglycerol and a fatty acyl-CoA.

## Reactions
1. NADH + Dihydroxyacetone phosphate + Hydrogen Ion => NAD + Glycerol 3-phosphate; catalyst: Glycerol-3-phosphate dehydrogenase [NAD(+)], cytoplasmic (Gpd1l)
2. Dihomo-gamma-Linolenoyl-CoA + Glycerol 3-phosphate => Coenzyme A + LPA(20:3(8Z,11Z,14Z)/0:0); catalyst: Glycerol-3-phosphate acyltransferase 2, mitochondrial (Gpat2)
3. Transport: LPA(20:3(8Z,11Z,14Z)/0:0) [Mitochondrial Outer Membrane] => LPA(20:3(8Z,11Z,14Z)/0:0) [Endoplasmic Reticulum Membrane]
4. Arachidonyl-CoA + LPA(20:3(8Z,11Z,14Z)/0:0) => Coenzyme A + PA(20:3(8Z,11Z,14Z)/20:4(5Z,8Z,11Z,14Z)); catalyst: 1-acylglycerol-3-phosphate O-acyltransferase 1
5. PA(20:3(8Z,11Z,14Z)/20:4(5Z,8Z,11Z,14Z)) + Water => DG(20:3(8Z,11Z,14Z)/20:4(5Z,8Z,11Z,14Z)/0:0) + Phosphate; catalyst: Lipin 2
6. Nervonoyl-CoA + DG(20:3(8Z,11Z,14Z)/20:4(5Z,8Z,11Z,14Z)/0:0) => Coenzyme A + TG(20:3(8Z,11Z,14Z)/20:4(5Z,8Z,11Z,14Z)/24:1(15Z)); catalyst: Diacylglycerol O-acyltransferase (Dgat1)

## Linked pathways
Glycolysis via Dihydroxyacetone phosphate

## Proteins
Glycerol-3-phosphate dehydrogenase [NAD(+)] (Gpd1l, D3ZAP9); Glycerol-3-phosphate acyltransferase 2, mitochondrial (Gpat2, D3ZI76); 1-acylglycerol-3-phosphate O-acyltransferase 1; Lipin 2; Diacylglycerol O-acyltransferase 1 (Dgat1, Q9ERM3)

## Metabolites
Arachidonyl-CoA; Coenzyme A; DG(20:3(8Z,11Z,14Z)/20:4(5Z,8Z,11Z,14Z)/0:0); Dihomo-gamma-Linolenoyl-CoA; Dihydroxyacetone phosphate; Glycerol 3-phosphate; Hydrogen Ion; LPA(20:3(8Z,11Z,14Z)/0:0); NAD; NADH; Nervonoyl-CoA; PA(20:3(8Z,11Z,14Z)/20:4(5Z,8Z,11Z,14Z)); Phosphate; TG(20:3(8Z,11Z,14Z)/20:4(5Z,8Z,11Z,14Z)/24:1(15Z)); Water

Pathway: De Novo Triacylglycerol Biosynthesis TG(20:3(8Z,11Z,14Z)/20:4(5Z,8Z,11Z,14Z)/24:1(15Z)) (SMP0091994, PW093015)